Path2Models BMID000000142484: Biosynthesis of unsaturated fatty acids
Organism: Chlamydia trachomatis D/SotonD5
7 reactions and 4 genes.
The model assigns no subsystems; reactions are grouped by the KEGG pathway of their KEGG reaction, so a group may be only a fragment of its pathway. Arrows are two-way because the pipeline did not curate directions.

- H(+) + NADH(2-) + (2E)-Octadecenoyl-[acp] ⇌ Octadecanoyl-[acyl-carrier protein] + NAD(+) in the intracellular. R07765 (EC 1.3.1.93), encoded by SOTOND5_00106.
- H2O + (2E)-Octadecenoyl-[acp] ⇌ 3-Hydroxyoctadecanoyl-[acp] in the intracellular. R07764 (EC 4.2.1.134), encoded by SOTOND5_00564.
- H(+) + 3-Oxostearoyl-[acp] + NADPH ⇌ 3-Hydroxyoctadecanoyl-[acp] + NADP(+) in the intracellular. R07763 (EC 1.1.1.100), encoded by SOTOND5_00246.
- H(+) + 3-oxooctadecanoyl-CoA(4-) + NADPH ⇌ 3-hydroxyoctadecanoyl-CoA(4-) + NADP(+) in the intracellular. R07759 (EC 1.1.1.-, 1.1.1.211, 1.1.1.330), encoded by SOTOND5_00246.
- CO(2) + 3-Oxostearoyl-[acp] + holo-[acyl-carrier protein] ⇌ carboxyacetyl-[acyl-carrier protein] + palmitoyl-[acyl-carrier protein] in the intracellular. R07762 (EC 2.3.1.179, 2.3.1.199, 2.3.1.41), encoded by SOTOND5_00823.
- H2O + stearoyl-CoA(4-) ⇌ H(+) + CoA + stearate in the intracellular. Stearoyl-CoA hydrolase (EC 3.1.2.2, 3.1.2.20), no gene assigned.
- H2O + palmitoyl-CoA ⇌ H(+) + palmitate + CoA in the intracellular. Palmitoyl-CoA hydrolase (EC 3.1.2.2, 3.1.2.22), no gene assigned.